AGORA2 Lactobacillus crispatus ST1: Methionine and cysteine metabolism
Organism: Lactobacillus crispatus ST1
12 reactions and 22 genes.
Reactions are grouped by the subsystem they have in other AGORA2 strains.

- L-cysteine + Water → Hydrogen sulfide + Ammonium + Pyruvate in the cytoplasm. Cysteine Desulfhydrase (EC 4.4.1.1), encoded by WP_013086603.1.
- 3-Mercaptolactate + Nicotinamide adenine dinucleotide ⇌ proton + 3-mercaptopyruvate + Nicotinamide adenine dinucleotide - reduced in the cytoplasm. 3-Mercaptolactate:NAD+ Oxidoreductase (EC 1.1.1.27), encoded by E6A57_RS07515 [WP_005727148.1] or LCRIS_RS01365 or E6A57_RS04900 [WP_005720302.1] or LCRIS_RS07395 or E6A57_RS01380 [WP_013085799.1] or LCRIS_RS04920.
- L-Methionine Sulfoxide + Reduced thioredoxin ⇌ Water + L-methionine + Oxidized thioredoxin in the cytoplasm. L-methionine-S-oxide reductase, reversible (EC 1.8.4.13, 1.8.4.14), encoded by LCRIS_RS06140.
- ATP + Water + L-methionine → S-Adenosyl-L-methionine + hydrogenphosphate + Diphosphate in the cytoplasm. Methionine Adenosyltransferase (EC 2.5.1.6), encoded by LCRIS_RS08185.
- 5 Methyltetrahydropteroyltri L glutamate + S-Adenosyl-L-homocysteine + proton ⇌ S-Adenosyl-L-methionine + Tetrahydropteroyltri L glutamate in the cytoplasm. Methyltransferase (EC 2.1.1.-), encoded by WP_013086922.1.
- S-Adenosyl-L-methionine + L-homocysteine → S-Adenosyl-L-homocysteine + proton + L-methionine in the cytoplasm. homocysteine S-methyltransferase (EC 2.1.1.10), encoded by 748671.3.1044.peg or 748671.3.1054.peg.
- S-Adenosyl-L-homocysteine + Water ⇌ Adenosine + L-homocysteine in the cytoplasm. Adenosylhomocysteinase (EC 3.3.1.1), encoded by WP_013086394.1.
- L-homocysteine + S-Methyl-L-methionine → proton + 2 L-methionine in the cytoplasm. Homocysteine Methyltransferase (EC 2.1.1.10), encoded by mmuM [WP_005719570.1] or LCRIS_RS05465 or LCRIS_RS05415.
- S-Adenosyl-L-homocysteine + Water ⇌ Adenine + S-Ribosyl-L-homocysteine in the cytoplasm. S-adenosylhomocysteine nucleosidase reversible (EC 3.2.2.9), encoded by LCRIS_RS04330 and LCRIS_RS04330.
- S-Ribosyl-L-homocysteine → 4,5-dihydroxy-2,3-pentanedione + L-homocysteine in the cytoplasm. S-ribosylhomocysteine cleavage enzyme (EC 4.4.1.21), encoded by LCRIS_RS08940.
- Acetyl-CoA + L-serine → O-Acetyl-L-serine + Coenzyme A in the cytoplasm. Serine acetyltransferase (EC 2.3.1.30), encoded by 748671.3.443_2.peg or 748671.3.852_3.peg.
- L-serine → Ammonium + Pyruvate in the cytoplasm. L-Serine Ammonia-Lyase Ec:4.3.1.17, encoded by LCRIS_RS06900 and LCRIS_RS06895.